Genome-scale model of Yarrowia lipolytica W29 (yhong075-sketch/iyali26_gem): Glutathione metabolism
Organism: Yarrowia lipolytica
11 reactions and 11 genes.

reaction | equation | compartment | EC | gene rule | PMID
5-oxo-L-proline amidohydrolase (ATP-hydrolysing) | 2 H2O + ATP + 5-oxoproline -> phosphate + L-glutamate + ADP | cytoplasm | 3.5.2.9 | YALI1_E03039g [YALI1E03039g] | -
gamma-glutamylcysteine synthetase | L-glutamate + ATP + L-cysteine -> H+_p+1 + phosphate + ADP + L-gamma-glutamyl-L-cysteine | cytoplasm | 6.3.2.2 | YALI1_E35520g [YALI1E35520g] | -
glutathione oxidoreductase | H+_p+1 + NADPH + glutathione disulfide -> NADP(+)_C21H28N7O17P3 + 2 glutathione | cytoplasm | 1.8.1.7 | YALI1_B17838g [YALI1B17838g] or (YALI1_C06951g [YALI1C06951g] and COBRAProtein374 [YALI1E21406g]) | -
g-glutamyltransferase | L-alanine + glutathione -> L-cysteinylglycine + L-gamma-glutamyl-L-alanine | cytoplasm | 2.3.2.2 | YALI1_C15945g [YALI1C15945g] | -
glutathione gamma-glutamylaminopeptidase | H2O + glutathione <-> L-glutamate + L-cysteinylglycine | cytoplasm | 3.4.19.13, 2.3.2.2, 3.4.19.- | YALI1_C15945g [YALI1C15945g] or YALI1_C28621g [YALI1C28621g] | -
glutathione peridoxase | hydrogen peroxide + 2 glutathione <-> 2 H2O + glutathione disulfide | cytoplasm | 1.11.1.9 | YALI1_C06951g [YALI1C06951g] or YALI1_E02906g [YALI1E02906g] | -
glutathione gamma-glutamylaminopeptidase | H2O + glutathione -> L-glutamate + Cys-Gly | cytoplasm | 2.3.2.2, 3.4.19.-, 3.4.19.13 | YALI1_C15945g [YALI1C15945g] or YALI1_C28621g [YALI1C28621g] | -
L-cysteinylglycine dipeptidase | H2O + Cys-Gly <-> L-glycine + L-cysteine | cytoplasm | 3.4.11.1, 3.4.13.18, 3.4.11.-, 3.4.11.2, 3.4.13.-, 3.4.11.23 | YALI1_F23706g [YALI1F23706g] | -
glutathione synthetase | ATP + L-glycine + L-gamma-glutamyl-L-cysteine + H+_p+1 -> phosphate + ADP + glutathione | cytoplasm | 6.3.2.3 | YALI1_C25029g [YALI1C25029g] | -
glutathione oxidoreductase | H+_p+1 + NADPH + glutathione disulfide -> NADP(+)_C21H28N7O17P3 + 2 glutathione | mitochondria | 1.8.1.7 | COBRAProtein374 [YALI1E21406g] and YALI1_F28092g [YALI1F28092g] | -
glutathione peroxidase, mitochondria | hydrogen peroxide + 2 glutathione <-> 2 H2O + glutathione disulfide | mitochondria | 1.11.1.9 | YALI1_F28092g [YALI1F28092g] | -

Genes: YALI1_C15945g, YALI1_E35520g, YALI1_B17838g, YALI1_C06951g, COBRAProtein374, YALI1_F28092g, YALI1_E02906g, YALI1_C25029g, YALI1_E03039g, YALI1_C28621g, YALI1_F23706g